One subsystem of AGORA2 Olsenella sp SIT9, a genome-scale metabolic model of Olsenella sp SIT9, version 2.01: 19 reactions and 12 genes.
Reactions are grouped by the subsystem they have in other AGORA2 strains.

reaction | equation | compartment | EC | gene rule | PMID
dihydropteroate synthase | 2-Amino-4-hydroxy-6-hydroxymethyl-7,8-dihydropteridine + 4-Aminobenzoate -> Dihydropteroate + H2O | cytoplasm | 2.5.1.15 | BN3001_RS06095 | -
dihydrofolate synthase | ATP + Dihydropteroate + L-glutamate -> ADP + 7,8-Dihydrofolate + H+ + phosphate | cytoplasm | 6.3.2.12 | BN3001_RS02615 and BN3001_RS02615 | -
dihydrofolate reductase | 7,8-Dihydrofolate + NADP+ <-> Folate + NADPH | cytoplasm | 1.5.1.3 | BN3001_RS02645 | -
Dihydrofolate Reductase | 7,8-Dihydrofolate + H+ + NADPH <-> NADP+ + 5,6,7,8-Tetrahydrofolate | cytoplasm | 1.5.1.3 | BN3001_RS02645 | -
TetrahydrofolateL-glutamate gamma-ligase (ADP-forming) | ATP + L-glutamate + 5,6,7,8-Tetrahydrofolate -> ADP + H+ + phosphate + Tetrahydrofolyl-[Glu](2) | cytoplasm | 6.3.2.17 | BN3001_RS02615 | -
Formate-Tetrahydrofolate Ligase | ATP + Formate + 5,6,7,8-Tetrahydrofolate -> 10-Formyltetrahydrofolate + ADP + phosphate | cytoplasm | 6.3.2.17 | BN3001_RS02595 | -
Folylpolyglutamate Synthetase (10Fthf) | 10-Formyltetrahydrofolate + ATP + 4 L-glutamate -> 10-formyltetrahydrofolate-[Glu](5) + ADP + 3 H2O + H+ + phosphate | cytoplasm | 6.3.2.17 | BN3001_RS02615 and BN3001_RS02615 | -
Methenyltetrahydrofolate Cyclohydrolase | H2O + 5,10-Methenyltetrahydrofolate <-> 10-Formyltetrahydrofolate + H+ | cytoplasm | 3.5.4.9 | BN3001_RS02605 | -
rxn03005 | N2-Formyl-N1-(5-phospho-D-ribosyl)glycinamide + 2 H+ + 5,6,7,8-Tetrahydrofolate <-> N1-(5-Phospho-D-ribosyl)glycinamide + H2O + 5,10-Methenyltetrahydrofolate | cytoplasm | - | BN3001_RS05535 | -
aminomethyltransferase | 5-formyltetrahydrofolate(2-) + H+ <-> H2O + 5,10-Methenyltetrahydrofolate | cytoplasm | - | BN3001_RS05185 | -
Formiminotetrahydrofolate Cyclodeaminase (Ec 4.3.1.4) | 5-Formiminotetrahydrofolate + 2 H+ <-> 5,10-Methenyltetrahydrofolate + Ammonium | cytoplasm | 3.2.1.18 | BN3001_RS02600 | -
Methylenetetrahydrofolate Dehydrogenase (NADP) | 5,10-Methylenetetrahydrofolate + NADP+ <-> 5,10-Methenyltetrahydrofolate + NADPH | cytoplasm | 1.5.1.5 | BN3001_RS02605 | -
dihydropteroate synthase | 2-Amino-4-hydroxy-6-hydroxymethyl-7,8-dihydropteridine diphosphate + 4-Aminobenzoate -> Dihydropteroate + Diphosphate | cytoplasm | 2.5.1.15 | BN3001_RS06095 | -
5-Formethyltetrahydrofolate Cyclo-Ligase | 5-formyltetrahydrofolate(2-) + ATP -> ADP + 5,10-Methenyltetrahydrofolate + phosphate | cytoplasm | 6.3.3.2 | BN3001_RS02590 or BN3001_RS02785 | -
methylenetetrahydrofolate reductase NADPH2 | 5-Methyltetrahydrofolate + NADP+ <-> 2 H+ + 5,10-Methylenetetrahydrofolate + NADPH | cytoplasm | 1.5.1.20 | - | -
GTP 7, 8-8, 9-Dihydrolase | GTP + H2O -> Formamidopyrimidine nucleoside triphosphate | cytoplasm | 3.5.4.16 | BN3001_RS02610 | -
Formamidopyrimidine Nucleoside Triphosphate 7, 8-8, 9-Dihydrolase | Formamidopyrimidine nucleoside triphosphate + H2O -> 2,5-Diaminopyrimidine nucleoside triphosphate + Formate + H+ | cytoplasm | 3.5.4.16 | BN3001_RS02610 | -
GTP 7, 8-8, 9-Dihydrolase | 2,5-Diaminopyrimidine nucleoside triphosphate -> 2,5-Diamino-6-(5-triphosphoryl-3,4-trihydroxy-2-oxopentyl)- amino-4-oxopyrimidine | cytoplasm | 3.5.4.16 | BN3001_RS02610 or BN3001_RS04425 | -
2-Amino-4-Hydroxy-6- (Erythro-1, 2, 3-Trihydroxypropyl) Dihydropteridine Triphosphate 7, 8-8, 9-Dihydrolase | 7,8-dihydroneopterin 3-triphosphate(4-) + H2O -> 2,5-Diamino-6-(5-triphosphoryl-3,4-trihydroxy-2-oxopentyl)- amino-4-oxopyrimidine | cytoplasm | 3.5.4.16 | BN3001_RS02610 | -

Subsystem: Folate metabolism